heme b biosynthesis I (aerobic) in an organism or community that the file does not name
Subsystem of Fischerella-sp-NIES-3754 (paromita98/RECONSTRUCTION-OF-GENOME-SCALE-METABOLIC-MODEL), a genome-scale metabolic model of an organism or community that the file does not name. It holds 7 reactions and 3 genes.

1. Uroporphyrinogen-III carboxy-lyase, EC 4.1.1.37
   4 H+ + UroporphyrinogenIII => 4 CO2 + CoproporphyrinogenIII  (cytosol)
   Genes: NZ_AP017305_1_913378_912368

2. Coproporphyrinogen:oxygen oxidoreductase(decarboxylating), EC 1.3.3.3
   2 H+ + O2 + CoproporphyrinogenIII => 2 H2O + 2 CO2 + ProtoporphyrinogenIX  (cytosol)
   Genes: NZ_AP017305_1_5522854_5521847

3. Protoporphyrinogen-IX:oxygen oxidoreductase, EC 1.3.3.4
   3 O2 + 2 ProtoporphyrinogenIX => 6 H2O + 2 Protoporphyrin  (cytosol)
   Genes: NZ_AP017305_1_4653812_4654375

4. protoporphyrinogen oxidase (aerobic), EC 1.3.3.4
   1.5 O2 + ProtoporphyrinogenIX => 3 H2O + Protoporphyrin  (cytosol)
   Genes: NZ_AP017305_1_4653812_4654375

5. protoporphyrinogen oxidase (anaerobic), EC 1.3.3.4
   3 Fumarate + ProtoporphyrinogenIX => 3 Succinate + Protoporphyrin  (cytosol)
   Genes: NZ_AP017305_1_4653812_4654375

6. coproporphyrinogen oxidase, EC 1.3.3.3
   2 H+ + 2 O2 + CoproporphyrinogenIII => 2 CO2 + 2 H2O2 + ProtoporphyrinogenIX  (cytosol)
   Genes: NZ_AP017305_1_5522854_5521847

7. Uroporphyrinogen I carboxy-lyase, EC 4.1.1.37
   4 H+ + UroporphyrinogenI => 4 CO2 + CoproporphyrinogenI  (cytosol)
   Genes: NZ_AP017305_1_913378_912368

Genes: NZ_AP017305_1_913378_912368, NZ_AP017305_1_5522854_5521847, NZ_AP017305_1_4653812_4654375